dTMP de novo biosynthesis (mitochondrial) in an organism or community that the file does not name
Subsystem of output_pathwaytools_UTI89 (PaulineGHG/aucomana), a genome-scale metabolic model of an organism or community that the file does not name. It holds 3 reactions and 4 genes.

reaction | equation | compartment | EC | gene rule | PMID
DIHYDROFOLATEREDUCT-RXN: dihydrofolate reductase | a 7,8-dihydrofolate + NADPH + H+ -> a tetrahydrofolate + NADP+ | cytosol | - | UTI89_C0054 | -
GLYOHMETRANS-RXN: serine hydroxymethyltransferase | L-serine + a tetrahydrofolate <-> a 5,10-methylenetetrahydrofolate + glycine + H2O | cytosol | - | UTI89_C2870 | -
THYMIDYLATESYN-RXN: thymidylate synthetase | a 5,10-methylenetetrahydrofolate + dUMP -> dTMP + a 7,8-dihydrofolate | cytosol | - | (UTI89_C4433) or (UTI89_C3229) | -